AGORA2 Bacillus cereus AH676: Vitamin A metabolism
Organism: Bacillus cereus AH676
4 reactions and 11 genes.

1. Retinol Dehydrogenase (All-Trans) (RDH1), EC 1.1.1.1, 1.1.1.105
   Nicotinamide adenine dinucleotide + All-trans-Retinol ⇌ proton + Nicotinamide adenine dinucleotide - reduced + All-trans-Retinal  (cytosol)
   Genes: WP_000644511.1 or WP_000901734.1 or WP_001158674.1 or WP_000438848.1 or BCERE0027_RS12130 or WP_000645267.1 or BCERE0027_RS10520 or BCERE0027_RS20185
   Rhea 21287; KEGG R02124; MetaNetX MNXR103439

2. Retinol Isomerase (11-Cis) (RETI1), EC 5.2.1.7
   All-trans-Retinol ⇌ 11-cis-retinol  (cytosol)
   Genes: WP_001231038.1
   MetaNetX MNXR104002

3. Long-Chain-Alcohol O-Fatty-Acyltransferase (HMR_6671), EC 2.3.1.75, 2.3.1.76, 2.3.1.135
   Palmitoyl-CoA (n-C16:0CoA) + 11-cis-retinol ⇌ 11-Cis-Retinyl-Palmitate + Coenzyme A  (cytosol)
   Genes: WP_000067215.1 or BCERE0027_RS25315
   KEGG R08381

4. Acyl-CoA:retinol O-acyltransferase (RTNLAT)
   Acyl coenzyme A + All-trans-Retinol ⇌ Retinyl Ester + Coenzyme A + proton  (cytosol)
   Genes: WP_000067215.1 or BCERE0027_RS25315